# Cardiolipin Biosynthesis CL(i-13:0/a-13:0/a-15:0/i-14:0) (SMP0055306, PW056223)

Organism: Homo sapiens
Category: Disease

## Reactions
1. NADH + Dihydroxyacetone phosphate + Hydrogen Ion => NAD + Glycerol 3-phosphate; catalysed by Glycerol-3-phosphate dehydrogenase [NAD(+)], cytoplasmic (GPD1)
2. Isotridecanoyl-CoA + Glycerol 3-phosphate => Coenzyme A + LPA(i-13:0/0:0); catalysed by Glycerol-3-phosphate acyltransferase 1, mitochondrial (GPAM)
3. Anteisotridecanoyl-CoA + LPA(i-13:0/0:0) => Coenzyme A + PA(i-13:0/a-13:0); catalysed by 1-acyl-sn-glycerol-3-phosphate acyltransferase epsilon (AGPAT5)
4. Cytidine triphosphate + PA(i-13:0/a-13:0) => CDP-DG(i-13:0/a-13:0) + Pyrophosphate; catalysed by Phosphatidate cytidylyltransferase 2 (CDS2); EC 2.7.7.41
5. CDP-DG(i-13:0/a-13:0) + Glycerol 3-phosphate => Cytidine monophosphate + PGP(i-13:0/a-13:0); catalysed by CDP-diacylglycerol--glycerol-3-phosphate 3-phosphatidyltransferase, mitochondrial (PGS1); EC 2.7.8.5
6. PGP(i-13:0/a-13:0) + Water => PG(i-13:0/a-13:0) + Phosphate; catalysed by Phosphatidylglycerophosphatase and protein-tyrosine phosphatase 1 (PTPMT1)
7. CDP-DG(a-15:0/i-14:0) + PG(i-13:0/a-13:0) => Cytidine monophosphate + CL(i-13:0/a-13:0/a-15:0/i-14:0); catalysed by Cardiolipin synthase (CRLS1)

## Linked pathways
Glycolysis via Dihydroxyacetone phosphate

## Proteins
Phosphatidate cytidylyltransferase 2 (CDS2, O95674); Cardiolipin synthase (CRLS1, Q9UJA2); CDP-diacylglycerol--glycerol-3-phosphate 3-phosphatidyltransferase, mitochondrial (PGS1, Q32NB8); Glycerol-3-phosphate acyltransferase 1, mitochondrial (GPAM, Q9HCL2); Glycerol-3-phosphate dehydrogenase [NAD(+)], cytoplasmic (GPD1, P21695); Phosphatidylglycerophosphatase and protein-tyrosine phosphatase 1 (PTPMT1, Q8WUK0); 1-acyl-sn-glycerol-3-phosphate acyltransferase epsilon (AGPAT5, Q9NUQ2)

## Metabolites
Anteisotridecanoyl-CoA; CDP-DG(a-15:0/i-14:0); CDP-DG(i-13:0/a-13:0); CL(i-13:0/a-13:0/a-15:0/i-14:0); Coenzyme A; Cytidine monophosphate; Cytidine triphosphate; Dihydroxyacetone phosphate; Glycerol 3-phosphate; Hydrogen Ion; Isotridecanoyl-CoA; LPA(i-13:0/0:0); NAD; NADH; PA(i-13:0/a-13:0); PG(i-13:0/a-13:0); PGP(i-13:0/a-13:0); Phosphate; Pyrophosphate; Water

## Description
Cardiolipin (CL) is an important component of the inner mitochondrial membrane where it constitutes about 20% of the total lipid composition. It is essential for the optimal function of numerous enzymes that are involved in mitochondrial energy metabolism. (Wikipedia) Cardiolipin biosynthesis occurs mainly in the mitochondria, but there also exists an alternative synthesis route for CDP-diacylglycerol that takes place in the endoplasmic reticulum. This second route may supplement this pathway. All membrane-localized enzymes are coloured dark green in the image. First, dihydroxyacetone phosphate (or glycerone phosphate) from glycolysis is used by the cytosolic enzyme glycerol-3-phosphate dehydrogenase [NAD(+)] to synthesize sn-glycerol 3-phosphate. Second, the mitochondrial outer membrane enzyme glycerol-3-phosphate acyltransferase esterifies an acyl-group to the sn-1 position of sn-glycerol 3-phosphate to form 1-acyl-sn-glycerol 3-phosphate (lysophosphatidic acid or LPA). Third, the enzyme 1-acyl-sn-glycerol-3-phosphate acyltransferase converts LPA into phosphatidic acid (PA or 1,2-diacyl-sn-glycerol 3-phosphate) by esterifying an acyl-group to the sn-2 position of the glycerol backbone. PA is then transferred to the inner mitochondrial membrane to continue cardiolipin synthesis. Fourth, magnesium-dependent phosphatidate cytidylyltransferase catalyzes the conversion of PA into CDP-diacylglycerol. Fifth, CDP-diacylglycerol--glycerol-3-phosphate 3-phosphatidyltransferase synthesizes phosphatidylglycerophosphate (PGP). Sixth, phosphatidylglycerophosphatase and protein-tyrosine phosphatase dephosphorylates PGP to form phosphatidylglycerol (PG). Last, cardiolipin synthase catalyzes the synthesis of cardiolipin by transferring a phosphatidyl group from a second CDP-diacylglycerol to PG. It requires a divalent metal cation cofactor. Newly synthesized cardiolipins undergo remodeling, a process carried out by the enzyme tafazzin. A mutated tafazzin gene disrupts this post-synthetic remodeling and causes Barth syndrome (BTHS), an X-linked human disease (PMID: 16973164). BTHS patients seem to lack acyl specificity and consequently, many potential cardiolipin species can exist (PMID: 16226238).

## References
PMID 16678169, PMID 21173190, PMID 22409430, PMID 18238778, PMID 16460752, PMID 24549054, PMID 7772607, PMID 14702039, PMID 17974005